One subsystem of AGORA2 Helicobacter pylori CCHI 33, a genome-scale metabolic model of Helicobacter pylori CCHI 33, version 2.01: 8 reactions and 10 genes.
Reactions are grouped by the subsystem they have in other AGORA2 strains.

1. Phosphoacetylglucosamine Mutase, EC 5.4.2.3
   N-acetyl-D-glucosamine 6-phosphate(2-) <-> N-Acetyl-D-glucosamine 1-phosphate  (cytoplasm)
   Genes: WP_001921062.1 or A608_RS08580

2. UDP-N-Acetylglucosamine Diphosphorylase, EC 2.7.7.23
   N-Acetyl-D-glucosamine 1-phosphate + proton + UTP -> Diphosphate + UDP-N-acetyl-alpha-D-glucosamine(2-)  (cytoplasm)
   Genes: 1200325.3.870_5_4.peg

3. UDP-N-Acetylglucosamine 4-Epimerase, EC 5.1.3.7
   UDP-N-acetyl-alpha-D-glucosamine(2-) <-> UDP-N-acetyl-D-galactosamine(2-)  (cytoplasm)
   Genes: A608_RS05205

4. UDP-N-acetylglucosamine acyltransferase, EC 2.3.1.129
   (R)-3-Hydroxytetradecanoyl-[acyl-carrier protein] + UDP-N-acetyl-alpha-D-glucosamine(2-) <-> acyl carrier protein + UDP-3-O-(3-hydroxytetradecanoyl)-N-acetylglucosamine  (cytoplasm)
   Genes: A608_RS02435 or WP_001920349.1

5. UDP-N-acetylglucosamine 1-carboxyvinyltransferase (EC 2.5.1.7)
   Phosphoenolpyruvate + UDP-N-acetyl-alpha-D-glucosamine(2-) <-> hydrogenphosphate + UDP-N-acetyl-3-O-(1-carboxyvinyl)-D-glucosamine  (cytoplasm)
   Genes: WP_002206487.1 or A608_RS06360

6. CMP Sialic Acid Synthase, EC 2.7.7.43
   N-acetylneuraminate + CTP -> CMP-N-acetyl-beta-neuraminate(2-) + Diphosphate  (cytoplasm)
   Genes: A608_RS04390

7. UDPglucosamine 4-epimerase
   UDP-glucosamine <-> UDP-galactosamine  (cytoplasm)
   Genes: A608_RS05205

8. Glutamine-Fructose-6-Phosphate Transaminase, EC 2.6.1.16
   D-Fructose 6-phosphate + L-glutamine -> D-Glucosamine 6-phosphate + L-glutamate  (cytoplasm)
   Genes: 1200325.3.1600.peg

Subsystem: Aminosugar metabolism